One subsystem of Genome-scale model of Yarrowia lipolytica W29 (Wheeldon-Lab/iyali26_gem), a genome-scale metabolic model of Yarrowia lipolytica: 6 reactions and 1 gene.

- H2O + leukotriene A4 <=> (5S,6S)-di-HETE in the cytoplasm. leukotriene A4 hydrolase (EC 3.3.2.10, 3.4.11.-), encoded by YALI1_F00472g.
- H2O + leukotriene A4 <=> (5S,6S)-di-HETE in the nucleus. leukotriene A4 hydrolase (EC 3.3.2.10, 3.4.11.-), encoded by YALI1_F00472g.
- H2O + leukotriene A4 <=> Delta(6)-trans,Delta(8)-cis-leukotriene B4 in the cytoplasm. leukotriene A4 hydrolase (EC 3.3.2.10, 3.4.11.-), encoded by YALI1_F00472g.
- H2O + leukotriene A4 <=> Delta(6)-trans,Delta(8)-cis-leukotriene B4 in the nucleus. leukotriene A4 hydrolase (EC 3.3.2.10, 3.4.11.-), encoded by YALI1_F00472g.
- H2O + leukotriene A4 <=> leukotriene B4 in the cytoplasm. leukotriene A4 hydrolase (EC 3.3.2.6, 3.3.2.10, 3.4.11.-), encoded by YALI1_F00472g.
- H2O + leukotriene A4 <=> leukotriene B4 in the nucleus. leukotriene A4 hydrolase (EC 3.3.2.6, 3.3.2.10, 3.4.11.-), encoded by YALI1_F00472g.

Subsystem: Arachidonic acid metabolism